One subsystem of Path2Models BMID000000142163, a genome-scale metabolic model of Turneriella parva (strain ATCC BAA-1111 / DSM 21527 / NCTC 11395 / H): 20 reactions and 25 genes.
The model assigns no subsystems; reactions are grouped by the KEGG pathway of their KEGG reaction, so a group may be only a fragment of its pathway. Arrows are two-way because the pipeline did not curate directions.

reaction | equation | compartment | EC | gene rule | PMID
succinyl-CoA:acetoacetate CoA-transferase | acetoacetate + succinyl-CoA(5-) <=> acetoacetyl-CoA(4-) + succinate(2-) | intracellular | 2.8.3.5 | Turpa_4000 or Turpa_4001 | -
Acetyl-CoA:acetyl-CoA C-acetyltransferase | CoA + acetoacetyl-CoA(4-) <=> 2 acetyl-CoA(4-) | intracellular | 2.3.1.16, 2.3.1.9 | Turpa_1949 or Turpa_2525 or Turpa_2767 or Turpa_3630 or Turpa_3631 or Turpa_3979 | -
(S)-3-hydroxy-3-methylglutaryl-CoA acetoacetate-lyase (acetyl-CoA-forming) | acetoacetate + acetyl-CoA(4-) <=> (3S)-3-hydroxy-3-methylglutaryl-CoA(5-) | intracellular | 4.1.3.4 | Turpa_1361 | -
(S)-3-Hydroxy-3-methylglutaryl-CoA hydro-lyase (trans-3-methylglutaconyl-CoA-forming) | H2O + 3-methylglutaconyl-CoA <=> (3S)-3-hydroxy-3-methylglutaryl-CoA(5-) | intracellular | 4.2.1.18 | Turpa_2722 | -
3-Methylcrotonoyl-CoA:carbon-dioxide ligase (ADP-forming) | H(+) + ADP + phosphate + 3-methylglutaconyl-CoA <=> ATP + 3-methylbut-2-enoyl-CoA + bicarbonate | intracellular | 6.4.1.4 | Turpa_2721 | -
3-Hydroxyisopentyl-CoA hydro-lyase | H2O + 3-methylbut-2-enoyl-CoA <=> 3-hydroxyisovaleryl-CoA | intracellular | 4.2.1.17 | Turpa_0400 or Turpa_2144 | -
3-methylbutanoyl-CoA:(acceptor) 2,3-oxidoreductase | H(+) + isovaleryl-CoA + FAD <=> H(+) + FADH2 + 3-methylbut-2-enoyl-CoA | intracellular | 1.3.8.4, 1.3.8.7, 1.3.99.10, 1.3.99.3 | Turpa_3933 | -
(2S,3S)-3-Hydroxy-2-methylbutanoyl-CoA hydro-liase | H2O + 2-methylbut-2-enoyl-CoA <=> (2S,3S)-3-hydroxy-2-methylbutanoyl-CoA(4-) | intracellular | 4.2.1.17 | Turpa_0400 or Turpa_2144 | -
(R)-Methylmalonyl-CoA CoA-carbonylmutase | succinyl-CoA(5-) <=> (R)-methylmalonyl-CoA(5-) | intracellular | 5.4.99.2 | Turpa_2076 | -
(S)-3-Hydroxyisobutyryl-CoA hydro-lyase | H2O + methacrylyl-CoA <=> (S)-3-hydroxyisobutyryl-CoA | intracellular | 4.2.1.17 | Turpa_0400 or Turpa_2144 | -
L-Isoleucine:oxygen oxidoreductase (deaminating) | H2O + L-isoleucine zwitterion + dioxygen <=> NH4(+) + hydrogen peroxide + (S)-3-methyl-2-oxovalerate | intracellular | 1.4.3.2 | Turpa_2852 | -
L-Isoleucine:2-oxoglutarate aminotransferase | 2-oxoglutarate + L-isoleucine zwitterion <=> (S)-3-methyl-2-oxovalerate + L-glutamate | intracellular | 2.6.1.42, 2.6.1.67 | Turpa_2852 | -
R07603 | 2 H(+) + (S)-3-methyl-2-oxovalerate + Thiamine diphosphate <=> CO(2) + 2-Methyl-1-hydroxybutyl-TPP | intracellular | 1.2.4.4 | Turpa_1162 or Turpa_2440 | -
R07604 | H(+) + [Dihydrolipoyllysine-residue (2-methylpropanoyl)transferase] S-(2-methylbutanoyl)dihydrolipoyllysine + Thiamine diphosphate <=> 2-Methyl-1-hydroxybutyl-TPP + Enzyme N6-(lipoyl)lysine | intracellular | 1.2.4.4 | Turpa_1162 or Turpa_2440 | -
enzyme N6-(dihydrolipoyl)lysine:NAD+ oxidoreductase | H(+) + NADH(2-) + Enzyme N6-(lipoyl)lysine <=> dihydrolipoylprotein + NAD(+) | intracellular | 1.8.1.4 | Turpa_1162 or Turpa_2440 or Turpa_2346 or Turpa_2347 or Turpa_3189 or Turpa_3951 or Turpa_1400 or Turpa_2777 or Turpa_3291 | -
(S)-2-methylbutanoyl-CoA:enzyme N6-(dihydrolipoyl)lysine S-(2-methylbutanoyl)transferase | dihydrolipoylprotein + 2-methylbutanoyl-CoA <=> CoA + [Dihydrolipoyllysine-residue (2-methylpropanoyl)transferase] S-(2-methylbutanoyl)dihydrolipoyllysine | intracellular | 2.3.1.168 | Turpa_1162 or Turpa_2440 | -
L-leucine:NAD+ oxidoreductase (deaminating) | H(+) + NADH(2-) + NH4(+) + 4-methyl-2-oxopentanoate <=> L-leucine zwitterion + H2O + NAD(+) | intracellular | 1.4.1.9 | Turpa_2852 | -
L-Leucine:2-oxoglutarate aminotransferase | 4-methyl-2-oxopentanoate + L-glutamate <=> L-leucine zwitterion + 2-oxoglutarate | intracellular | 2.6.1.42, 2.6.1.6, 2.6.1.67 | Turpa_2852 | -
L-Valine:2-oxoglutarate aminotransferase | 3-methyl-2-oxobutanoate + L-glutamate <=> L-valine zwitterion + 2-oxoglutarate | intracellular | 2.6.1.42, 2.6.1.6 | Turpa_2852 | -
L-Valine:NAD+ oxidoreductase(deaminating) | H(+) + NADH(2-) + NH4(+) + 3-methyl-2-oxobutanoate <=> L-valine zwitterion + H2O + NAD(+) | intracellular | 1.4.1.23, 1.4.1.9 | Turpa_2852 | -

Subsystem: Valine, leucine and isoleucine degradation